One subsystem of imIsor_annotated (weilandtd/flux-transfomer), a genome-scale metabolic model of an organism or community that the file does not name: 12 reactions.
The model file names no subsystems; reactions are grouped by the subsystem or pathway that their identifiers have in BiGG, VMH, KEGG or MetaCyc, so a group may be only a fragment of its pathway.

reaction | equation | compartment | EC | gene rule | PMID
Hexokinase (D-glucose:ATP) | ATP + D-glucose → ADP + D-glucose 6-phosphate + H+ | cytosol | 2.7.1.1, 2.7.1.2 | - | -
Glucose-6-phosphate isomerase | D-glucose 6-phosphate ⇌ D-fructose 6-phosphate | cytosol | 5.3.1.9 | - | -
Phosphofructokinase | ATP + D-fructose 6-phosphate → ADP + D-fructose 1,6-bisphosphate + H+ | cytosol | 2.7.1.11 | - | -
Fructose-bisphosphate aldolase | D-fructose 1,6-bisphosphate ⇌ dihydroxyacetone phosphate + glyceraldehyde 3-phosphate | cytosol | 4.1.2.13 | - | -
Triose-phosphate isomerase | dihydroxyacetone phosphate ⇌ glyceraldehyde 3-phosphate | cytosol | 5.3.1.1 | - | -
Glyceraldehyde-3-phosphate dehydrogenase | glyceraldehyde 3-phosphate + NAD + phosphate ⇌ 1,3-bisphospho-D-glycerate + H+ + NADH | cytosol | 1.2.1.12, 1.2.1.59 | - | -
Phosphoglycerate kinase | 1,3-bisphospho-D-glycerate + ADP ⇌ 3-phosphoglycerate + ATP | cytosol | 2.7.2.3 | - | -
Phosphoglycerate mutase | 3-phosphoglycerate ⇌ 2-phospho-D-glyceric acid | cytosol | 5.4.2.1, 5.4.2.11, 5.4.2.12 | - | -
Enolase | 2-phospho-D-glyceric acid ⇌ H2O + phosphoenolpyruvate | cytosol | 4.2.1.11 | - | -
Pyruvate kinase | ADP + H+ + phosphoenolpyruvate → ATP + pyruvate | cytosol | 2.7.1.40 | - | -
Fructose-bisphosphatase | D-fructose 1,6-bisphosphate + H2O → D-fructose 6-phosphate + phosphate | cytosol | 3.1.3.11 | - | -
Pyruvate dehydrogenase | CoA + NAD + pyruvate → acetyl-CoA + CO2 + NADH | mitochondrion | 1.2.1, 1.2.1.51, 1.2.4.1 | - | -

Subsystem: Glycolysis / Gluconeogenesis